One subsystem of bin66.mdl (vicru93/Community-scale-metabolic-modelling-in-AD), a genome-scale metabolic model of an organism or community that the file does not name: 7 reactions and 19 genes.
The model file names no subsystems; reactions are grouped by the subsystem or pathway that their identifiers have in BiGG, VMH, KEGG or MetaCyc, so a group may be only a fragment of its pathway.

- H2O [cytosol] + ATP [cytosol] + Cd2+ [cytosol] => ADP [cytosol] + Phosphate [cytosol] + H+ [cytosol] + Cd2+ [extracellular space]. Cadmium-translocating P-type ATPase (EC 3.6.3.46, 3.6.3.3), encoded by bin66.fa_assembly.RAST.CDS.1254.
- H2O [cytosol] + ATP [cytosol] + Phosphate [extracellular space] => ADP [cytosol] + 2 Phosphate [cytosol] + H+ [cytosol]. phosphate-transporting ATPase (EC 3.6.3.27, 7.3.2.1), encoded by bin66.fa_assembly.RAST.CDS.161 and bin66.fa_assembly.RAST.CDS.161_mRNA and bin66.fa_assembly.RAST.CDS.158 and bin66.fa_assembly.RAST.CDS.1025 and bin66.fa_assembly.RAST.CDS.160 and bin66.fa_assembly.RAST.CDS.159_mRNA and bin66.fa_assembly.RAST.CDS.1026 and bin66.fa_assembly.RAST.CDS.1028_mRNA and bin66.fa_assembly.RAST.CDS.1967 and bin66.fa_assembly.RAST.CDS.1967_mRNA and bin66.fa_assembly.RAST.CDS.1027_mRNA and bin66.fa_assembly.RAST.CDS.1025_mRNA and bin66.fa_assembly.RAST.CDS.160_mRNA and bin66.fa_assembly.RAST.CDS.159 and bin66.fa_assembly.RAST.CDS.1026_mRNA and bin66.fa_assembly.RAST.CDS.1028 and bin66.fa_assembly.RAST.CDS.158_mRNA and bin66.fa_assembly.RAST.CDS.1027.
- H2O [cytosol] + ATP [cytosol] + Cu2+ [cytosol] => ADP [cytosol] + Phosphate [cytosol] + Cu2+ [extracellular space] + H+ [cytosol]. Copper-transporting ATPase (EC 3.6.3.-, 3.6.3.4), encoded by bin66.fa_assembly.RAST.CDS.1254.
- H2O [cytosol] + ATP [cytosol] + Hg2+ [cytosol] => ADP [cytosol] + Phosphate [cytosol] + H+ [cytosol] + Hg2+ [extracellular space]. Mercury (Hg+2) ABC transporter (periplasm), encoded by bin66.fa_assembly.RAST.CDS.1254.
- H2O [cytosol] + ATP [cytosol] + fe3 [extracellular space] => ADP [cytosol] + Phosphate [cytosol] + H+ [cytosol] + fe3 [cytosol]. ATP phosphohydrolase (ferric-ion-transporting) (EC 3.6.3.30), no gene assigned.
- Enterobactin + fe3 <=> Fe-enterochlin in the extracellular space. enterobactin Fe(III) binding (spontaneous), no gene assigned.
- H+ [cytosol] + 2 Cl- [extracellular space] => H+ [extracellular space] + 2 Cl- [cytosol]. Chloride/proton antiport, no gene assigned.

Genes: bin66.fa_assembly.RAST.CDS.1254, bin66.fa_assembly.RAST.CDS.161, bin66.fa_assembly.RAST.CDS.161_mRNA, bin66.fa_assembly.RAST.CDS.158, bin66.fa_assembly.RAST.CDS.1025, bin66.fa_assembly.RAST.CDS.160, bin66.fa_assembly.RAST.CDS.159_mRNA, bin66.fa_assembly.RAST.CDS.1026, bin66.fa_assembly.RAST.CDS.1028_mRNA, bin66.fa_assembly.RAST.CDS.1967, bin66.fa_assembly.RAST.CDS.1967_mRNA, bin66.fa_assembly.RAST.CDS.1027_mRNA, bin66.fa_assembly.RAST.CDS.1025_mRNA, bin66.fa_assembly.RAST.CDS.160_mRNA, bin66.fa_assembly.RAST.CDS.159, bin66.fa_assembly.RAST.CDS.1026_mRNA, bin66.fa_assembly.RAST.CDS.1028, bin66.fa_assembly.RAST.CDS.158_mRNA, bin66.fa_assembly.RAST.CDS.1027

Subsystem: Inorganic Ion Transport and Metabolism